Path2Models BMID000000142630: Propanoate metabolism
Organism: Bacillus subtilis subsp. natto (strain BEST195)
20 reactions and 22 genes.
The model assigns no subsystems; reactions are grouped by the KEGG pathway of their KEGG reaction, so a group may be only a fragment of its pathway. Arrows are two-way because the pipeline did not curate directions.

reaction | equation | compartment | EC | gene rule | PMID
Methylmalonyl-CoA epimerase | (R)-methylmalonyl-CoA(5-) <=> (S)-methylmalonyl-CoA(5-) | intracellular | 5.1.99.1 | BSNT_03561 | -
Propanoyl-CoA:carbon-dioxide ligase (ADP-forming) | H(+) + (S)-methylmalonyl-CoA(5-) + ADP + phosphate <=> ATP + bicarbonate + propionyl-CoA(4-) | intracellular | 6.4.1.3 | BSNT_03558 | -
Acetyl-CoA:carbon-dioxide ligase (ADP-forming) | H(+) + malonyl-CoA(5-) + ADP + phosphate <=> acetyl-CoA(4-) + ATP + bicarbonate | intracellular | 6.4.1.2 | BSNT_03017 or BSNT_03019 or BSNT_03632 or BSNT_03633 or BSNT_04266 or BSNT_04267 | -
Acetyl-CoA:acetyl-CoA C-acetyltransferase | CoA + acetoacetyl-CoA(4-) <=> 2 acetyl-CoA(4-) | intracellular | 2.3.1.16, 2.3.1.9 | BSNT_01757 or BSNT_03598 | -
3-Oxopropanoate:NAD+ oxidoreductase (decarboxylating, CoA-acetylating) | CoA + 3-oxopropanoate + NAD(+) <=> NADH(2-) + CO(2) + acetyl-CoA(4-) | intracellular | 1.2.1.-, 1.2.1.18, 1.2.1.27 | BSNT_06100 | -
3-Oxopropanoate:NADP+ oxidoreductase (decarboxylating, CoA-acetylating) | CO(2) + acetyl-CoA(4-) + NADPH <=> CoA + 3-oxopropanoate + NADP(+) | intracellular | 1.2.1.-, 1.2.1.18 | BSNT_06100 | -
3-oxopropanoate:NADP+ oxidoreductase (CoA-malonylating) | H(+) + malonyl-CoA(5-) + NADPH <=> CoA + 3-oxopropanoate + NADP(+) | intracellular | 1.2.1.-, 1.2.1.18, 1.2.1.75 | BSNT_06100 | -
Acetoacetyl-CoA:acetate CoA-transferase | acetoacetate + acetyl-CoA(4-) <=> acetoacetyl-CoA(4-) + acetate | intracellular | 2.8.3.8 | BSNT_03221 | -
(S)-Methylmalonate semialdehyde:NAD+ oxidoreductase (CoA-propanoylating) | CoA + NAD(+) + (S)-methylmalonate semialdehyde <=> NADH(2-) + CO(2) + propionyl-CoA(4-) | intracellular | 1.2.1.27 | BSNT_06100 | -
3-Oxopropanoate:NAD+ oxidoreductase (decarboxylating, CoA-acetylating) | H(+) + NADH(2-) + (R)-methylmalonyl-CoA(5-) <=> CoA + NAD(+) + (S)-methylmalonate semialdehyde | intracellular | 1.2.1.18 | BSNT_06100 | -
2-Hydroxybutyrate:NAD+ oxidoreductase | H(+) + NADH(2-) + 2-oxobutanoate <=> 2-hydroxybutyrate + NAD(+) | intracellular | 1.1.1.27 | BSNT_00541 | -
propanoyl-CoA:phosphate propanoyltransferase | CoA + propanoyl phosphate <=> propionyl-CoA(4-) + phosphate | intracellular | 2.3.1.8, 2.3.1.n10 | BSNT_05763 | -
Propionyladenylate:CoA propionyltransferase | H(+) + AMP + propionyl-CoA(4-) <=> CoA + propanoyl-AMP(1-) | intracellular | 6.2.1.1, 6.2.1.17 | BSNT_04305 or BSNT_04323 | -
ATP:propanoate adenylyltransferase | H(+) + ATP + propionate <=> diphosphate(3-) + propanoyl-AMP(1-) | intracellular | 2.8.3.1, 6.2.1.1, 6.2.1.17 | BSNT_04305 or BSNT_04323 | -
glycerone-phosphate phosphate-lyase (methylglyoxal-forming) | methylglyoxal + phosphate <=> glycerone phosphate | intracellular | 4.2.3.3 | BSNT_03347 | -
2-Hydroxybutane-1,2,3-tricarboxylate hydro-lyase | (2R,3S)-2-methylcitrate <=> (Z)-but-2-ene-1,2,3-tricarboxylate + H2O | intracellular | 4.2.1.79 | BSNT_03593 | -
ATP:propanoate phosphotransferase | ATP + propionate <=> propanoyl phosphate + ADP | intracellular | 2.7.2.1, 2.7.2.15 | BSNT_04291 | -
Succinate:CoA ligase (ADP-forming) | ADP + phosphate + succinyl-CoA(5-) <=> CoA + succinate(2-) + ATP | intracellular | 6.2.1.4, 6.2.1.5 | BSNT_02628 or BSNT_02629 | -
(2S,3R)-3-hydroxybutane-1,2,3-tricarboxylate pyruvate-lyase (succinate-forming) | pyruvate + succinate(2-) <=> (2S,3R)-3-hydroxybutane-1,2,3-tricarboxylate | intracellular | 4.1.3.30 | BSNT_03591 | -
Succinate:CoA ligase (GDP-forming) | H(+) + CoA + succinate(2-) + GTP <=> GDP(2-) + phosphate + succinyl-CoA(5-) | intracellular | 6.2.1.4 | BSNT_02628 or BSNT_02629 | -